Thiamine metabolism in an organism or community that the file does not name
Subsystem of Peptostreptococcaceae_MAG_01__testmultiplegenomes_RAST_fbamodel_SEED_model (TheMEMOLab/SalmonMicrobialGenomeAtlas_SMGA), a genome-scale metabolic model of an organism or community that the file does not name. It holds 9 reactions and 7 genes.
The model file names no subsystems; reactions are grouped by the subsystem or pathway that their identifiers have in BiGG, VMH, KEGG or MetaCyc, so a group may be only a fragment of its pathway.

- ATP + Toxopyrimidine => ADP + H+ + 4-Amino-5-phosphomethyl-2-methylpyrimidine in the cytosol_0. ATP:4-amino-5-hydroxymethyl-2-methylpyrimidine 5-phosphotransferase (EC 2.7.1.49), encoded by Peptostreptococcaceae_MAG_01__testmultiplegenomes.RAST.CDS.407.
- ATP + H+ + 4-Amino-5-phosphomethyl-2-methylpyrimidine => ADP + 4-Amino-2-methyl-5-diphosphomethylpyrimidine in the cytosol_0. ATP:4-amino-2-methyl-5-phosphomethylpyrimidine phosphotransferase (EC 2.7.4.7), encoded by Peptostreptococcaceae_MAG_01__testmultiplegenomes.RAST.CDS.407.
- 4-Methyl-5--2-phosphoethyl-thiazole + 4-Amino-2-methyl-5-diphosphomethylpyrimidine => PPi + Thiamine phosphate in the cytosol_0. 2 methyl 4 amino 5 hydroxymethylpyrimidine diphosphate 4 methyl 5 2 phosphoethyl thiazole 2 methyl 4 aminopyridine 5 methenyltransferase (EC 2.5.1.3), encoded by Peptostreptococcaceae_MAG_01__testmultiplegenomes.RAST.CDS.409 or Peptostreptococcaceae_MAG_01__testmultiplegenomes.RAST.CDS.2233.
- 2 H+ + 4-Amino-2-methyl-5-diphosphomethylpyrimidine + 2-(2-Carboxy-4-methylthiazol-5-yl)ethyl phosphate => CO2 + PPi + Thiamine phosphate in the cytosol_0. thiamine phosphate diphosphorylase (EC 2.5.1.3), encoded by Peptostreptococcaceae_MAG_01__testmultiplegenomes.RAST.CDS.2233 or Peptostreptococcaceae_MAG_01__testmultiplegenomes.RAST.CDS.409.
- S-Adenosyl-L-methionine + AIR <=> Formate + L-Methionine + H+ + CO + 4-Amino-5-phosphomethyl-2-methylpyrimidine + 5'-Deoxyadenosine in the cytosol_0. thiC gene name (EC 4.1.99.17), encoded by Peptostreptococcaceae_MAG_01__testmultiplegenomes.RAST.CDS.142.
- Pyruvate + H+ + Glyceraldehyde3-phosphate => CO2 + 1-deoxy-D-xylulose5-phosphate in the cytosol_0. 1-Deoxy-D-xylulose-5-phosphate pyruvate-lyase (carboxylating) (EC 2.2.1.7), encoded by Peptostreptococcaceae_MAG_01__testmultiplegenomes.RAST.CDS.553.
- ATP + 4-Methyl-5--2-hydroxyethyl-thiazole => ADP + H+ + 4-Methyl-5--2-phosphoethyl-thiazole in the cytosol_0. ATP:4-methyl-5-(2-hydroxyethyl)-thiazole 2-phosphotransferase (EC 2.7.1.50), encoded by Peptostreptococcaceae_MAG_01__testmultiplegenomes.RAST.CDS.408.
- (2R,5Z)-4-methyl-5-[2-(phosphonatooxy)ethylidene]-2,5-dihydro-1,3-thiazole-2-carboxylate => 2-(2-Carboxy-4-methylthiazol-5-yl)ethyl phosphate in the cytosol_0. 2-(2-carboxy-4-methylthiazol-5-yl)ethyl phosphate isomerase (EC 5.3.99.10), encoded by Peptostreptococcaceae_MAG_01__testmultiplegenomes.RAST.CDS.891.
- ATP + Thiamin => TPP + H+ + AMP in the cytosol_0. ATP thiamine diphosphotransferase (EC 2.7.6.2), encoded by unknown gene.